One subsystem of Campylobacter jejuni subsp. jejuni NCTC 11168 (ModelSEED/ProjectNotebooks), a genome-scale metabolic model of Campylobacter jejuni subsp. jejuni NCTC 11168 = ATCC 700819: 10 reactions and 12 genes.
The model file names no subsystems; reactions are grouped by the subsystem or pathway that their identifiers have in BiGG, VMH, KEGG or MetaCyc, so a group may be only a fragment of its pathway.

- 2 H2O + 1-Pyrroline-5-carboxylate + NAD <-> H+ + NADH + L-Glutamate in the cytosol. L-1-Pyrroline-5-carboxylate:NAD+ oxidoreductase (EC 1.5.1.12), encoded by peg_1418.
- D-fructose-6-phosphate + L-Glutamine <-> D-Glucosamine phosphate + L-Glutamate in the cytosol. L-Glutamine:D-fructose-6-phosphate aminotransferase (hexose (EC 2.6.1.16), encoded by peg_1290.
- ATP + NH3 + L-Glutamate -> H+ + Phosphate + ADP + L-Glutamine in the cytosol. L-Glutamate:ammonia ligase (ADP-forming) (EC 6.3.1.2), encoded by peg_649.
- NADP + 2 L-Glutamate <-> 2-Oxoglutarate + H+ + L-Glutamine + NADPH in the cytosol. L-Glutamate:NADP+ oxidoreductase (transaminating) (EC 1.4.1.13), encoded by peg_7 and peg_9.
- 2-Oxoglutarate + L-Aspartate <-> Oxaloacetate + L-Glutamate in the cytosol. L-Aspartate:2-oxoglutarate aminotransferase (EC 2.6.1.1), encoded by peg_701 or peg_139.
- ATP + L-Aspartate + NH3 -> PPi + AMP + L-Asparagine in the cytosol. L-Aspartate:ammonia ligase (AMP-forming) (EC 6.3.1.1, 6.3.5.4), encoded by GAP.
- H2O + L-Asparagine -> L-Aspartate + NH3 in the cytosol. L-Asparagine amidohydrolase (EC 3.5.1.1, 3.5.1.38), encoded by peg_29.
- ATP + Citrulline + L-Aspartate <-> PPi + L-Argininosuccinate + AMP in the cytosol. L-Citrulline:L-aspartate ligase (AMP-forming) (EC 6.3.4.5), encoded by peg_621.
- L-Argininosuccinate <-> L-Arginine + Fumarate in the cytosol. N-(L-Argininosuccinate) arginie-lyase (EC 4.3.2.1), encoded by peg_861.
- L-Aspartate <-> Fumarate + NH3 in the cytosol. L-Aspartate ammonia-lyase (EC 3.5.1.38, 4.3.1.1), encoded by peg_76.

Genes: peg_1290, peg_1418, GAP, peg_29, peg_621, peg_76, peg_649, peg_861, peg_701, peg_139, peg_7, peg_9

Subsystem: Alanine, aspartate and glutamate metabolism